AGORA2 Enterococcus faecalis YI6 1: Nucleotide interconversion
Organism: Enterococcus faecalis YI6 1
65 reactions and 34 genes.

- 2,3-cyclic UMP(1-) + H2O → 3-UMP(2-) + H+ in the cytosol. 2,3-Cyclic UMP 3-nucleotidohydrolase (EC 3.1.4.16), encoded by UMS_RS16545.
- 2,3-Cyclic CMP + H2O → 3-cmp + H+ in the cytosol. 2,3-Cyclic CMP 3-nucleotidohydrolase (EC 3.1.4.16), encoded by UMS_RS16545.
- 2,3-Cyclic AMP + H2O → 3-AMP(2-) + H+ in the cytosol. 2,3-Cyclic AMP 3-nucleotidohydrolase (EC 3.1.4.16), encoded by UMS_RS16545.
- 2,3-Cyclic GMP + H2O → 3-GMP + H+ in the cytosol. 2,3-Cyclic GMP 3-nucleotidohydrolase (EC 3.1.4.16), encoded by UMS_RS16545.
- AMP + ATP ⇌ 2 ADP in the cytosol. Adenylate Kinase (EC 2.7.4.3), encoded by 1158667.3.274_17.peg.
- AMP + triphosphate(5-) ⇌ ADP + Diphosphate in the cytosol. adenylate kinase (Inorganic triphosphate) (EC 2.7.4.3), encoded by UMS_RS04860.
- AMP + GTP ⇌ ADP + GDP in the cytosol. Adentylate Kinase (GTP) (EC 2.7.4.10, 2.7.4.4), encoded by 1158667.3.274_17.peg.
- ATP → 3,5-cyclic AMP(1-) + Diphosphate in the cytosol. Adenylate Cyclase (EC 4.6.1.1), encoded by UMS_RS06110 or UMS_RS06110.
- ADPribose + H2O → AMP + 2 H+ + alpha-D-Ribose 5-phosphate in the cytosol. ADPribose Diphosphatase (EC 3.6.1.13), encoded by UMS_RS05980.
- H2O + adenosine 3,5-bismonophosphate(4-) → AMP + phosphate in the cytosol. 3, 5-Bisphosphate Nucleotidase (EC 3.1.3.7, 3.1.3.97), no gene assigned.
- ATP + Cytidine → ADP + CMP + H+ in the cytosol. ATPcytidine 5-Phosphotransferase (EC 2.7.1.213, 2.7.1.48), encoded by UMS_RS07580.
- Cytidine + GTP → CMP + GDP + H+ in the cytosol. cytidine kinase (GTP) (EC 2.7.1.213, 2.7.1.48), encoded by UMS_RS07580.
- ATP + CMP ⇌ ADP + CDP in the cytosol. Cytidylate Kinase (CMP) (EC 2.7.4.14, 2.7.4.25), encoded by UMS_RS10795.
- AMP + CTP ⇌ ADP + CDP in the cytosol. adenylate kinase (CTP), encoded by 1158667.3.274_17.peg.
- ATP + CDP ⇌ ADP + CTP in the cytosol. Nucleoside-Diphosphate Kinase (ATP:CDP) (EC 2.7.4.6), encoded by UMS_RS08585.
- CTP + Reduced thioredoxin → dCTP + H2O + Oxidized thioredoxin in the cytosol. ribonucleoside-triphosphate reductase (CTP) (EC 1.17.4.2), encoded by UMS_RS05525.
- AMP + dCTP ⇌ ADP + dCDP in the cytosol. adenylate kinase (dCTP), encoded by 1158667.3.274_17.peg.
- ATP + dCMP ⇌ ADP + dCDP in the cytosol. Cytidylate Kinase (dCMP) (EC 2.7.4.13, 2.7.4.14, 2.7.4.25), encoded by UMS_RS10795.
- ATP + dCDP ⇌ ADP + dCTP in the cytosol. Nucleoside-Diphosphate Kinase (ATP:dCDP) (EC 2.7.4.6), encoded by UMS_RS08585.
- CDP + Reduced thioredoxin → dCDP + H2O + Oxidized thioredoxin in the cytosol. Ribonucleoside-Diphosphate Reductase (CDP) (EC 1.17.4.1), encoded by UMS_RS15470 and (UMS_RS15460 or UMS_RS10495) and UMS_RS15465.
- 2-deoxyadenosine + H2O + H+ → Deoxyinosine + Ammonium in the cytosol. Deoxyadenosine Deaminase (EC 3.5.4.4), encoded by UMS_RS04605.
- ATP + 2-deoxyadenosine → ADP + dAMP(2-) + H+ in the cytosol. Deoxyadenosine Kinase (EC 2.7.1.145, 2.7.1.74, 2.7.1.76), encoded by UMS_RS07195 and UMS_RS07195.
- ATP + dAMP(2-) ⇌ ADP + dADP in the cytosol. ATP:AMP Phosphotransferase Ec:2.7.4.11, encoded by UMS_RS04860.
- AMP + dATP ⇌ ADP + dADP in the cytosol. adenylate kinase (dATP), encoded by 1158667.3.274_17.peg.
- dATP + GMP ⇌ dADP + GDP in the cytosol. guanylate kinase (GMPdATP) (EC 2.7.4.8), encoded by UMS_RS06475 or UMS_RS17485.
- ATP + dADP ⇌ ADP + dATP in the cytosol. Nucleoside-Diphosphate Kinase (ATP:dADP) (EC 2.7.4.6), encoded by UMS_RS08585.
- ATP + Deoxyuridine → ADP + dUMP + H+ in the cytosol. Deoxyuridine Kinase (ATP:Deoxyuridine) (EC 2.7.1.145, 2.7.1.21), encoded by UMS_RS06665.
- dUMP + 5,10-Methylenetetrahydrofolate → 7,8-Dihydrofolate + dTMP in the cytosol. Thymidylate Synthase (EC 2.1.1.45), encoded by 1158667.3.1463_20.peg.
- ATP + dTMP → ADP + dTDP in the cytosol. DTMP Kinase (EC 2.7.4.12, 2.7.4.13, 2.7.4.9), encoded by UMS_RS05475.
- AMP + dTTP ⇌ ADP + dTDP in the cytosol. adenylate kinase (dTTP), encoded by 1158667.3.274_17.peg.
- ATP + dTDP ⇌ ADP + dTTP in the cytosol. Nucleoside-Diphosphate Kinase (ATP:dTDP) (EC 2.7.4.6), encoded by UMS_RS08585.
- Deoxyuridine + phosphate ⇌ 2-Deoxy-D-ribose 1-phosphate + uracil in the cytosol. Deoxyuridine Phosphorylase (EC 2.4.2.1, 2.4.2.2, 2.4.2.3, 2.4.2.4), encoded by (UMS_RS04675 or UMS_RS04670) or UMS_RS04615.
- Guanosine + H2O → Guanine + D-ribose in the cytosol. Guanosine ribohydrolase (EC 3.2.2.1), encoded by UMS_RS12470.
- H2O + Inosine → Hypoxanthine + D-ribose in the cytosol. Inosine hydrolase (EC 3.2.2.8), encoded by UMS_RS12470.
- H2O + Hypoxanthine + NAD+ → H+ + NADH + Xanthine in the cytosol. hypoxanthine dehydrogenase (EC 1.17.1.4), encoded by UMS_RS06595 or UMS_RS06595.
- phosphate + xanthosine ⇌ alpha-D-Ribose 1-phosphate + Xanthine in the cytosol. Purine-Nucleoside Phosphorylase (Xanthosine) (EC 2.4.2.-, 2.4.2.1), encoded by UMS_RS04670 or UMS_RS04675.
- Adenosine + phosphate ⇌ Adenine + alpha-D-Ribose 1-phosphate in the cytosol. Purine-Nucleoside Phosphorylase (Adenosine) (EC 2.4.2.1), encoded by UMS_RS04675 or UMS_RS04670.
- Adenine + H2O + H+ → Hypoxanthine + Ammonium in the cytosol. adenine deaminase (EC 3.5.4.2), encoded by UMS_RS09580.
- ATP + GDP ⇌ ADP + GTP in the cytosol. Nucleoside-Diphosphate Kinase (ATP:GDP) (EC 2.7.4.6), encoded by UMS_RS08585.
- ATP + UDP ⇌ ADP + UTP in the cytosol. Nucleoside-Diphosphate Kinase (ATP:UDP) (EC 2.7.4.6), encoded by 1158667.3.1012_16.peg.
- ATP + Ammonium + UTP → ADP + CTP + 2 H+ + phosphate in the cytosol. CTP Synthase (NH3) (EC 6.3.4.2), encoded by UMS_RS09215.
- Cytidine + UTP → CMP + H+ + UDP in the cytosol. UTPcytidine 5-phosphotransferase (EC 2.7.1.48), encoded by UMS_RS07580.
- Reduced thioredoxin + UTP → dUTP + H2O + Oxidized thioredoxin in the cytosol. ribonucleoside-triphosphate reductase (UTP) (EC 1.17.4.2), encoded by UMS_RS05525.
- AMP + dUTP ⇌ ADP + dUDP in the cytosol. adenylate kinase (dUTP), encoded by 1158667.3.274_17.peg.
- ATP + dUDP ⇌ ADP + dUTP in the cytosol. Nucleoside-Diphosphate Kinase (ATP:dUDP) (EC 2.7.4.6), encoded by UMS_RS08585.
- AMP + UTP ⇌ ADP + UDP in the cytosol. Uridine triphosphate:AMP phosphotransferase (EC 2.7.4.10), encoded by 1158667.3.274_17.peg.
- ADP + Reduced thioredoxin → dADP + H2O + Oxidized thioredoxin in the cytosol. Ribonucleoside-Diphosphate Reductase (ADP) (EC 1.17.4.1), encoded by UMS_RS15470 and UMS_RS15465 and (UMS_RS10495 or UMS_RS15460).
- GDP + Reduced thioredoxin → dGDP + H2O + Oxidized thioredoxin in the cytosol. Ribonucleoside-Diphosphate Reductase (GDP) (EC 1.17.4.1), encoded by UMS_RS15470 and (UMS_RS15460 or UMS_RS10495) and UMS_RS15465.
- AMP + dGTP ⇌ ADP + dGDP in the cytosol. adenylate kinase (dGTP), encoded by 1158667.3.274_17.peg.
- ATP + dGMP ⇌ ADP + dGDP in the cytosol. Deoxyguanylate Kinase (dGMP:ATP) (EC 2.7.4.12, 2.7.4.13, 2.7.4.8), encoded by UMS_RS17485 or UMS_RS06475.
- ATP + dGDP ⇌ ADP + dGTP in the cytosol. Nucleoside-Diphosphate Kinase (ATP:dGDP) (EC 2.7.4.6), encoded by UMS_RS08585.
- Reduced thioredoxin + UDP → dUDP + H2O + Oxidized thioredoxin in the cytosol. Ribonucleoside-Diphosphate Reductase (UDP) (EC 1.17.4.1), encoded by UMS_RS15465 and (UMS_RS10495 or UMS_RS15460) and UMS_RS15470.
- ATP + Reduced thioredoxin → dATP + H2O + Oxidized thioredoxin in the cytosol. ribonucleoside-triphosphate reductase (ATP) (EC 1.17.4.2), encoded by UMS_RS05525.
- GTP + Reduced thioredoxin → dGTP + H2O + Oxidized thioredoxin in the cytosol. ribonucleoside-triphosphate reductase (GTP) (EC 1.17.4.2), encoded by UMS_RS05525.
- ATP + Thymidine → ADP + dTMP + H+ in the cytosol. Thymidine Kinase (ATP:Thymidine) (EC 2.7.1.145, 2.7.1.21), encoded by UMS_RS06665.
- ATP + UMP → ADP + UDP in the cytosol. uridylate kinase (UMP) (EC 2.7.4.22), encoded by 1158667.3.2051_15.peg.
- H2O + xanthosine → D-ribose + Xanthine in the cytosol. Xanthosine hydrolase (EC 3.2.2.8), encoded by UMS_RS12470.
- ATP + Deoxyguanosine → ADP + dGMP + H+ in the cytosol. ATP:Deoxyguanosine 5-Phosphotransferase (EC 2.7.1.113), encoded by UMS_RS07195 and UMS_RS07195.
- L-aspartate + GTP + IMP → N6-(1,2-Dicarboxyethyl)-AMP + GDP + 2 H+ + phosphate in the cytosol. Adenylosuccinate Synthase (EC 6.3.4.4), encoded by 1158667.3.74.peg.
- Cytidine + ITP(3-) → CMP + H+ + IDP(3-) in the cytosol. ITPcytidine 5-phosphotransferase (EC 2.7.4.14), encoded by UMS_RS10795.
- ATP + IDP(3-) ⇌ ADP + ITP(3-) in the cytosol. Nucleoside-Diphosphate Kinase (ATP:IDP) (EC 2.7.4.6), encoded by UMS_RS08585.
- ATP + GMP ⇌ ADP + GDP in the cytosol. Guanylate Kinase (GMP:ATP) (EC 2.7.4.8), encoded by UMS_RS06475 or UMS_RS17485.
- GMP + 2 H+ + NADPH → IMP + NADP+ + Ammonium in the cytosol. GMP Reductase (EC 1.7.1.7), encoded by 1158667.3.2080.peg.
- H2O + IMP + NAD+ → H+ + NADH + Xanthosine 5-phosphate in the cytosol. IMP Dehydrogenase (EC 1.1.1.205), encoded by 1158667.3.1786_19.peg or 1158667.3.217_19.peg.
- ATP + L-glutamine + H2O + Xanthosine 5-phosphate → AMP + L-glutamate + GMP + 2 H+ + Diphosphate in the cytosol. GMP Synthase (EC 6.3.5.2), encoded by 1158667.3.4_17.peg.